SRR22360824_bin.10 (ParkinsonLab/Chicken_microbiome): heterolactic fermentation
Organism: an organism or community that the file does not name
33 reactions and 6 genes.

- H+ + ADP + Phosphoenolpyruvate -> ATP + Pyruvate in the cytosol. ATP:pyruvate 2-O-phosphotransferase (EC 2.7.1.40), encoded by k141_180404_1486_53.
- H+ + Phosphoenolpyruvate + GDP -> Pyruvate + GTP in the cytosol. GTP:pyruvate 2-O-phosphotransferase (EC 2.7.1.40), encoded by k141_180404_1486_53.
- H+ + Phosphoenolpyruvate + CDP -> Pyruvate + CTP in the cytosol. CTP:pyruvate 2-O-phosphotransferase (EC 2.7.1.40), encoded by k141_180404_1486_53.
- H+ + UDP + Phosphoenolpyruvate -> UTP + Pyruvate in the cytosol. UTP:pyruvate 2-O-phosphotransferase (EC 2.7.1.40), encoded by k141_180404_1486_53.
- H+ + Phosphoenolpyruvate + IDP -> Pyruvate + ITP in the cytosol. ITP:pyruvate 2-O-phosphotransferase (EC 2.7.1.40), encoded by k141_180404_1486_53.
- NAD + Ethanol <-> H+ + Acetaldehyde + NADH in the cytosol. Ethanol:NAD+ oxidoreductase (EC 1.1.1.1), encoded by k141_84490_4782_3652.
- NAD + CoA + Acetaldehyde <-> H+ + NADH + Acetyl-CoA in the cytosol. acetaldehyde:NAD+ oxidoreductase (CoA-acetylating) (EC 1.2.1.10), encoded by k141_176568_4918_5790.
- D-glucose-6-phosphate <-> D-fructose-6-phosphate in the cytosol. D-glucose-6-phosphate aldose-ketose-isomerase (EC 5.3.1.9), encoded by k141_121816_700_1851 or k141_87192_3054_4376.
- beta-D-Glucose 6-phosphate <-> D-fructose-6-phosphate in the cytosol. beta-D-Glucose 6-phosphate ketol-isomerase (EC 5.3.1.9), encoded by k141_121816_700_1851 or k141_87192_3054_4376.
- NAD + Glycerol <-> H+ + NADH + D-Glyceraldehyde in the cytosol. Glycerol:NAD+ oxidoreductase (EC 1.1.1.1), encoded by k141_84490_4782_3652.
- H+ + Phosphoenolpyruvate + dADP -> Pyruvate + dATP in the cytosol. dATP:pyruvate 2-O-phosphotransferase (EC 2.7.1.40), encoded by k141_180404_1486_53.
- NAD + CoA + Butanal <-> H+ + NADH + Butyryl-CoA in the cytosol. butanal:NAD+ oxidoreductase (CoA-acylating) (EC 1.2.1.10), encoded by k141_176568_4918_5790.
- D-Ribulose5-phosphate <-> D-Xylulose5-phosphate in the cytosol. D-Ribulose-5-phosphate 3-epimerase (EC 5.1.3.1), encoded by k141_62389_1284_1925.
- H+ + Phosphoenolpyruvate + dGDP -> Pyruvate + dGTP in the cytosol. dGTP:pyruvate 2-O-phosphotransferase (EC 2.7.1.40), encoded by k141_180404_1486_53.
- NAD + Retinol <-> H+ + NADH + Retinal in the cytosol. Retinol:NAD+ oxidoreductase (EC 1.1.1.1), encoded by k141_84490_4782_3652.
- H+ + Phosphoenolpyruvate + NDP -> Pyruvate + NTP in the cytosol. NTP:pyruvate O2-phosphotransferase (EC 2.7.1.40), encoded by k141_180404_1486_53.
- H+ + NADH + Propanal <-> NAD + Optal in the cytosol. Propane-1,3-diol:NAD+ 1-oxidoreductase (EC 1.1.1.1), encoded by k141_84490_4782_3652.
- NAD + 2-phenylethanol <-> H+ + NADH + alpha-Tolualdehyde in the cytosol. Phenylethylalcohol:NAD+ oxidoreductase (EC 1.1.1.1), encoded by k141_84490_4782_3652.
- D-glucose-6-phosphate <-> beta-D-Glucose 6-phosphate in the cytosol. alpha-D-Glucose 6-phosphate ketol-isomerase (EC 5.3.1.9), encoded by k141_121816_700_1851 or k141_87192_3054_4376.
- NAD + Tyrosol <-> H+ + NADH + 4-Hydroxyphenylacetaldehyde in the cytosol. 4-Hydroxyphenylethanol:NAD+ oxidoreductase (EC 1.1.1.1), encoded by k141_84490_4782_3652.
- NAD + 5beta-Cholestane-3alpha,7alpha,26-triol <-> H+ + NADH + 3alpha,7alpha-Dihydroxy-5beta-cholestan-26-al in the cytosol. rxn03282 (EC 1.1.1.1), encoded by k141_84490_4782_3652.
- NAD + 3,4-Dihydroxyphenylethyleneglycol <-> H+ + NADH + 3,4-Dihydroxymandelaldehyde in the cytosol. 3,4-Dihydroxyphenylethyleneglycol:NAD+ oxidoreductase (EC 1.1.1.1), encoded by k141_84490_4782_3652.
- NAD + Isoamyl alcohol <-> H+ + NADH + 3-Methylbutanal in the cytosol. 3-Methylbutanol:NAD(P) oxidoreductase (EC 1.1.1.1), encoded by k141_84490_4782_3652.
- NAD + 1-Naphthalenemethanol <-> H+ + NADH + 1-Naphthaldehyde in the cytosol. 1-hydroxymethylnaphthalene:NAD+ oxidoreductase (EC 1.1.1.1), encoded by k141_84490_4782_3652.
- NAD + (2-Naphthyl)methanol <-> H+ + NADH + 2-Naphthaldehyde in the cytosol. (2-naphthyl)methanol:NAD+ oxidoreductase (EC 1.1.1.1), encoded by k141_84490_4782_3652.
- H+ + NADH + Chloral hydrate -> H2O + NAD + Trichloroethanol in the cytosol. Trichloroethanol:NAD+ oxidoreductase (EC 1.1.1.1), encoded by k141_84490_4782_3652.
- H+ + NADH + Aldophosphamide <-> NAD + Alcophosphamide in the cytosol. alcophosphamide:NAD+ oxidoreductase (EC 1.1.1.1), encoded by k141_84490_4782_3652.
- NAD + 2-Phenyl-1,3-propanediol monocarbamate <-> H+ + NADH + 3-Carbamoyl-2-phenylpropionaldehyde in the cytosol. 2-phenyl-1,3-propanediol monocarbamate:NAD+ oxidoreductase (EC 1.1.1.1), encoded by k141_84490_4782_3652.
- NAD + 4-Hydroxy-5-phenyltetrahydro-1,3-oxazin-2-one <-> H+ + NADH + 5-Phenyl-1,3-oxazinane-2,4-dione in the cytosol. 4-hydroxy-5-phenyltetrahydro-1,3-oxazin-2-one:NAD+ oxidoreductase (EC 1.1.1.1), encoded by k141_84490_4782_3652.
- NAD + trans-3-Chloro-2-propene-1-ol <-> H+ + NADH + 3-Chloroallyl aldehyde in the cytosol. trans-3-Chloro-2-propene-1-ol:NAD+ oxidoreductase (EC 1.1.1.1), encoded by k141_84490_4782_3652.
- NAD + cis-3-Chloro-2-propene-1-ol <-> H+ + NADH + cis-3-Chloroallyl aldehyde in the cytosol. cis-3-Chloro-2-propene-1-ol:NAD+ oxidoreductase (EC 1.1.1.1), encoded by k141_84490_4782_3652.
- 6-O-phosphonato-alpha-D-glucopyranose <-> 6-O-phosphonato-beta-D-fructofuranose in the cytosol. alpha-D-Glucose 6-phosphate ketol-isomerase (EC 5.3.1.9), encoded by k141_121816_700_1851 or k141_87192_3054_4376.
- L-ribulose-5-phosphate <-> L-Xylulose 5-phosphate in the cytosol. Ribulose Phosphate 3 Epimerase (EC 5.1.3.1), encoded by k141_62389_1284_1925.

Genes: k141_180404_1486_53, k141_176568_4918_5790, k141_84490_4782_3652, k141_121816_700_1851, k141_87192_3054_4376, k141_62389_1284_1925